One subsystem of 1639133.19 (emmamglass/ProbioticsAndWomensHealth), a genome-scale metabolic model of Citrobacter portucalensis: 22 reactions and 38 genes.
The model file names no subsystems; reactions are grouped by the subsystem or pathway that their identifiers have in BiGG, VMH, KEGG or MetaCyc, so a group may be only a fragment of its pathway.
The model names genes by KEGG entries, such as pgb:H744_1c1050. These are probably homologs, not this organism's own genes.

reaction | equation | compartment | EC | gene rule | PMID
L-Arogenate hydro-lyase (decarboxylating) | Pretyrosine + H+ -> L-Phenylalanine + H2O + CO2 | cytosol | 4.2.1.51, 4.2.1.91 | pgb:H744_1c1050 or ful:C4N20_13790 or msm:MSMEG_3442 or vsa:VSAL_I1534 or vfi:VF_1270 or bra:BRADO3810 or sri:SELR_07540 or rhz:RHPLAN_60260 or paeg:AI22_25960 or chro:CXB49_20960 or cpot:FOB25_17465 or amim:MIM_c06300 | -
shikimate:NAD+ 3-oxidoreductase | Shikimate + NAD <-> NADH + H+ + 3-Dehydroshikimate | cytosol | 1.1.1.-, 1.1.1.282 | cyo:CD187_13335 | -
3-DEHYDROQUINATE-DEHYDRATASE-RXN | 5-Dehydroquinate <-> 3-Dehydroshikimate + H2O | cytosol | 4.2.1.10 | cpot:FOB25_01115 or puv:PUV_21100 | -
Shikimate 5-Dehydrogenase | NADP + Shikimate <-> NADPH + H+ + 3-Dehydroshikimate | cytosol | 1.1.1.25, 1.1.1.282 | cyo:CD187_13335 or ptp:RCA23_c30470 or puv:PUV_21100 or cyo:CD187_22530 or cpot:FOB25_13565 | -
L-quinate:NADP+ 3-oxidoreductase | Quinate + NADP <-> NADPH + H+ + 5-Dehydroquinate | cytosol | 1.1.1.282 | cyo:CD187_13335 | -
L-Quinate:Nad+ 3-Oxidoreductase | Quinate + NAD <-> 5-Dehydroquinate + NADH + H+ | cytosol | 1.1.1.24, 1.1.1.282 | cyo:CD187_13335 | -
Dahpsyn-Rxn.N | H2O + Phosphoenolpyruvate + D-Erythrose4-phosphate -> DAHP + Phosphate | cytosol | 2.5.1.54, 4.1.2.15 | cpot:FOB25_01170 or cpot:FOB25_17455 or cpot:FOB25_03895 | -
3-Dehydroquinate-Synthase-Rxn.D | DAHP -> Phosphate + 5-Dehydroquinate | cytosol | 4.2.3.4 | cpot:FOB25_13095 | -
L-arogenate:2-oxoglutarate aminotransferase | Oxaloacetate + Pretyrosine <-> L-Aspartate + Prephenate | cytosol | 2.6.1.57, 2.6.1.78 | cpot:FOB25_09585 | -
Prephenate Dehydratase | Prephenate + H+ -> Phenylpyruvate + H2O + CO2 | cytosol | 4.2.1.51, 4.2.1.91 | pgb:H744_1c1050 or ful:C4N20_13790 or msm:MSMEG_3442 or vsa:VSAL_I1534 or vfi:VF_1270 or bra:BRADO3810 or sri:SELR_07540 or rhz:RHPLAN_60260 or paeg:AI22_25960 or chro:CXB49_20960 or cpot:FOB25_17465 or amim:MIM_c06300 | -
Prephenate Dehydrogenase | NAD + Prephenate -> p-hydroxyphenylpyruvate + NADH + CO2 | cytosol | 1.3.1.12 | cbra:A6J81_23360 | -
ATP:shikimate 3-phosphotransferase | ATP + Shikimate <-> 3-phosphoshikimate + ADP + H+ | cytosol | 2.7.1.71 | cpot:FOB25_05885 or cfd:CFNIH1_04620 | -
3-Phosphoshikimate 1-Carboxyvinyltransferase | Phosphoenolpyruvate + 3-phosphoshikimate -> Phosphate + 5-O--1-Carboxyvinyl-3-phosphoshikimate | cytosol | 2.5.1.19 | cpot:FOB25_03205 | -
Chorismate Synthase | 5-O--1-Carboxyvinyl-3-phosphoshikimate -> Phosphate + Chorismate | cytosol | 4.2.3.5 | brv:CFK39_00005 or cyo:CD187_07490 or clap:NCTC11466_01257 | -
Chorismate Mutase | Chorismate -> Prephenate | cytosol | 5.4.99.5 | cbra:A6J81_23360 or cpot:FOB25_17465 | -
ANS | L-Glutamine + Chorismate -> Pyruvate + L-Glutamate + H+ + Anthranilate | cytosol | 4.1.3.27 | cyo:CD187_10870 or cpot:FOB25_22410 or sim:M1627_1378 | -
ANPRT | Anthranilate + PRPP -> N-5-phosphoribosyl-anthranilate + PPi + H+ | cytosol | 2.4.2.18 | reh:H16_A0356 or cyo:CD187_10870 or daa:AKL17_1428 | -
Pra Isomerase | N-5-phosphoribosyl-anthranilate <-> 1-(2-carboxyphenylamino)-1-deoxyribulose 5-phosphate | cytosol | 5.3.1.24 | cpot:FOB25_22400 | -
1-(2-Carboxyphenylamino)-1-deoxy-D-ribulose-5-phosphate | 1-(2-carboxyphenylamino)-1-deoxyribulose 5-phosphate + H+ -> H2O + CO2 + Indoleglycerol phosphate | cytosol | 4.1.1.48 | cpot:FOB25_22400 | -
(1S,2R)-1-C-(Indol-3-Yl)Glycerol 3-Phosphate D-Glyceraldehyde-3-Phosphate-Lyase | Indoleglycerol phosphate <-> indol + Glyceraldehyde3-phosphate | cytosol | 4.1.2.8, 4.2.1.20 | cyo:CD187_10860 or cpot:FOB25_22390 | -
L-Serine hydro-lyase (adding indoleglycerol-phosphate) | L-Serine + indol -> L-Tryptophan + H2O | cytosol | 4.2.1.122, 4.2.1.20 | cyo:CD187_10860 or cpot:FOB25_22390 | -
Chorismate Pyruvate-Lyase (Amino-Accepting; Anthranilate-Forming) | NH3 + Chorismate -> H2O + Pyruvate + H+ + Anthranilate | cytosol | 4.1.3.27 | cyo:CD187_10870 or cpot:FOB25_22410 or sim:M1627_1378 | -

Genes: pgb:H744_1c1050, ful:C4N20_13790, msm:MSMEG_3442, vsa:VSAL_I1534, vfi:VF_1270, bra:BRADO3810, sri:SELR_07540, rhz:RHPLAN_60260, paeg:AI22_25960, chro:CXB49_20960, cpot:FOB25_17465, amim:MIM_c06300, cpot:FOB25_01115, puv:PUV_21100, cyo:CD187_10860, cpot:FOB25_22390, cbra:A6J81_23360, brv:CFK39_00005, cyo:CD187_07490, clap:NCTC11466_01257, reh:H16_A0356, cyo:CD187_10870, daa:AKL17_1428, cyo:CD187_13335, ptp:RCA23_c30470, cyo:CD187_22530, cpot:FOB25_13565, cpot:FOB25_01170, cpot:FOB25_17455, cpot:FOB25_03895, cpot:FOB25_22410, sim:M1627_1378, cpot:FOB25_09585, cpot:FOB25_22400, cpot:FOB25_05885, cfd:CFNIH1_04620, cpot:FOB25_03205, cpot:FOB25_13095

Subsystem: Phenylalanine, tyrosine and tryptophan biosynthesis